AGORA 1.03 Neisseria macacae ATCC 33926: Fatty acid oxidation
Organism: Neisseria macacae ATCC 33926
4 reactions and 6 genes.

1. acetyl-CoA C-acyltransferase (butanoyl-CoA) (r), EC 2.3.1.16, 2.3.1.9
   Acetyl-CoA + Butanoyl-CoA ⇌ 3-Oxohexanoyl-CoA + CoA  (cytosol)
   Genes: g.28897.CDS.2270

2. fatty-acyl-ACP hydrolase, EC 3.1.2.21
   H2O + Octanoyl-ACP (n-C8:0ACP) → acyl carrier protein + H+ + octanoate (n-C8:0)  (cytosol)
   Genes: g.28897.CDS.1509

3. Acetyl Coenzyme A Acp Transacylase, EC 2.3.1.-, 2.3.1.179, 2.3.1.180
   acyl carrier protein + Acetyl-CoA ⇌ Acetyl-ACP + CoA  (cytosol)
   Genes: (g.28897.CDS.640 or g.28897.CDS.1913) and g.28897.CDS.465

4. Malonyl Coenzyme A-Acp Transacylase, EC 2.3.1.-, 2.3.1.0, 2.3.1.39
   acyl carrier protein + Malonyl-CoA ⇌ CoA + Malonyl-[acyl-carrier protein]  (cytosol)
   Genes: g.28897.CDS.618